# 2-Oxocarboxylic acid metabolism - Nitratidesulfovibrio vulgaris DP4
KEGG pathway dvl01210
Organism: Nitratidesulfovibrio vulgaris DP4 (Prokaryotes > Bacteria > Thermodesulfobacteriota > Nitratidesulfovibrio)
Genes are placed on KEGG's reference pathway by orthology. The organism may not use every step.
Class: Pathway map

[Valine/isoleucine biosynthesis, pyruvate => valine / 2-oxobutanoate => isoleucine (module M00019, complete in this genome)]
1. Pyruvate => (S)-2-Acetolactate. (S)-2-Acetolactate + CO2 <=> 2 Pyruvate (R00226, EC 2.2.1.6). Catalysed by acetolactate synthase I/II/III large subunit: Dvul_0101, Dvul_1692, Dvul_2624; acetolactate synthase I/III small subunit: Dvul_1691, Dvul_2332, Dvul_2623.
2. (S)-2-Acetolactate <=> 3-Hydroxy-3-methyl-2-oxobutanoic acid (R05071, EC 1.1.1.86). Catalysed by ketol-acid reductoisomerase: Dvul_1690.
3. 3-Hydroxy-3-methyl-2-oxobutanoic acid => (R)-2,3-Dihydroxy-3-methylbutanoate. (R)-2,3-Dihydroxy-3-methylbutanoate + NADP+ <=> 3-Hydroxy-3-methyl-2-oxobutanoic acid + NADPH + H+ (R04440, EC 1.1.1.86). Catalysed by ketol-acid reductoisomerase: Dvul_1690.
* Alternative to steps 2-3: (S)-2-Acetolactate => (R)-2,3-Dihydroxy-3-methylbutanoate. (R)-2,3-Dihydroxy-3-methylbutanoate + NADP+ <=> (S)-2-Acetolactate + NADPH + H+ (R04439, EC 1.1.1.86). Catalysed by ketol-acid reductoisomerase: Dvul_1690.
4. (R)-2,3-Dihydroxy-3-methylbutanoate => 3-Methyl-2-oxobutanoic acid. (R)-2,3-Dihydroxy-3-methylbutanoate <=> 3-Methyl-2-oxobutanoic acid + H2O (R04441, EC 4.2.1.9). Catalysed by dihydroxy-acid dehydratase: Dvul_0024.
5. 3-Methyl-2-oxobutanoic acid <=> L-Valine. L-Valine + 2-Oxoglutarate <=> 3-Methyl-2-oxobutanoic acid + L-Glutamate (R01214, EC 2.6.1.42). Catalysed by branched-chain amino acid aminotransferase: Dvul_0190, Dvul_0329.
6. New starting compound: 2-Oxobutanoate => (S)-2-Aceto-2-hydroxybutanoate. Pyruvate + 2-Oxobutanoate <=> (S)-2-Aceto-2-hydroxybutanoate + CO2 (R08648, EC 2.2.1.6). Catalysed by acetolactate synthase I/II/III large subunit: Dvul_0101, Dvul_1692, Dvul_2624; acetolactate synthase I/III small subunit: Dvul_1691, Dvul_2332, Dvul_2623.
7. (S)-2-Aceto-2-hydroxybutanoate <=> (R)-3-Hydroxy-3-methyl-2-oxopentanoate (R05069, EC 1.1.1.86). Catalysed by ketol-acid reductoisomerase: Dvul_1690.
8. (R)-3-Hydroxy-3-methyl-2-oxopentanoate => (R)-2,3-Dihydroxy-3-methylpentanoate. (R)-2,3-Dihydroxy-3-methylpentanoate + NADP+ <=> (R)-3-Hydroxy-3-methyl-2-oxopentanoate + NADPH + H+ (R05068, EC 1.1.1.86). Catalysed by ketol-acid reductoisomerase: Dvul_1690.
9. (R)-2,3-Dihydroxy-3-methylpentanoate => (S)-3-Methyl-2-oxopentanoic acid. (R)-2,3-Dihydroxy-3-methylpentanoate <=> (S)-3-Methyl-2-oxopentanoic acid + H2O (R05070, EC 4.2.1.9). Catalysed by dihydroxy-acid dehydratase: Dvul_0024.
10. (S)-3-Methyl-2-oxopentanoic acid <=> L-Isoleucine. L-Isoleucine + 2-Oxoglutarate <=> (S)-3-Methyl-2-oxopentanoic acid + L-Glutamate (R02199, EC 2.6.1.42). Catalysed by branched-chain amino acid aminotransferase: Dvul_0190, Dvul_0329.

[Citrate cycle, first carbon oxidation, oxaloacetate => 2-oxoglutarate (module M00010, complete in this genome)]
1. Oxaloacetate + Acetyl-CoA => Citrate. Citrate + CoA <=> Acetyl-CoA + H2O + Oxaloacetate (R00351, EC 2.3.3.3). Catalysed by citrate (Re)-synthase: Dvul_2536.
2. Citrate => Isocitrate. Citrate <=> cis-Aconitate + H2O (R01325, EC 4.2.1.3). Catalysed by aconitate hydratase: Dvul_1930. Then: Isocitrate <=> cis-Aconitate + H2O (R01900, EC 4.2.1.3). Catalysed by aconitate hydratase: Dvul_1930. Alternatively: Citrate <=> Isocitrate (R01324, EC 4.2.1.3). Catalysed by aconitate hydratase: Dvul_1930.
3. Isocitrate => 2-Oxoglutarate. Isocitrate + NADP+ <=> Oxalosuccinate + NADPH + H+ (R01899, EC 1.1.1.42). Catalysed by isocitrate dehydrogenase: Dvul_2464. Then: Oxalosuccinate <=> 2-Oxoglutarate + CO2 (R00268, EC 1.1.1.42). Catalysed by isocitrate dehydrogenase: Dvul_2464. Alternatively: Isocitrate + NADP+ <=> 2-Oxoglutarate + CO2 + NADPH + H+ (R00267, EC 1.1.1.42). Catalysed by isocitrate dehydrogenase: Dvul_2464.

[Ornithine biosynthesis, glutamate => ornithine (module M00028, complete in this genome)]
1. L-Glutamate => N-Acetyl-L-glutamate. Acetyl-CoA + L-Glutamate <=> CoA + N-Acetyl-L-glutamate (R00259, EC 2.3.1.1). Catalysed by amino-acid N-acetyltransferase: Dvul_1546; glutamate N-acetyltransferase / amino-acid N-acetyltransferase: Dvul_2157.
2. N-Acetyl-L-glutamate => N-Acetyl-L-glutamate 5-phosphate. ATP + N-Acetyl-L-glutamate <=> ADP + N-Acetyl-L-glutamate 5-phosphate (R02649, EC 2.7.2.8). Catalysed by acetylglutamate kinase: Dvul_1613.
3. N-Acetyl-L-glutamate 5-phosphate => N-Acetyl-L-glutamate 5-semialdehyde. N-Acetyl-L-glutamate 5-semialdehyde + Orthophosphate + NADP+ <=> N-Acetyl-L-glutamate 5-phosphate + NADPH + H+ (R03443, EC 1.2.1.38). Catalysed by N-acetyl-gamma-glutamyl-phosphate reductase: Dvul_2449.
4. N-Acetyl-L-glutamate 5-semialdehyde => N-Acetylornithine. N-Acetylornithine + 2-Oxoglutarate <=> N-Acetyl-L-glutamate 5-semialdehyde + L-Glutamate (R02283, EC 2.6.1.11). Catalysed by acetylornithine/N-succinyldiaminopimelate aminotransferase: Dvul_0914.
5. N-Acetylornithine => L-Ornithine. N-Acetylornithine + L-Glutamate <=> L-Ornithine + N-Acetyl-L-glutamate (R02282, EC 2.3.1.35). Catalysed by glutamate N-acetyltransferase / amino-acid N-acetyltransferase: Dvul_2157.

[Leucine biosynthesis, 2-oxoisovalerate => 2-oxoisocaproate (module M00432, complete in this genome)]
1. 3-Methyl-2-oxobutanoic acid + Acetyl-CoA => alpha-Isopropylmalate. alpha-Isopropylmalate + CoA <=> Acetyl-CoA + 3-Methyl-2-oxobutanoic acid + H2O (R01213, EC 2.3.3.13). Catalysed by 2-isopropylmalate synthase: Dvul_0391, Dvul_1250.
2. alpha-Isopropylmalate => (2R,3S)-3-Isopropylmalate. alpha-Isopropylmalate <=> 2-Isopropylmaleate + H2O (R03968, EC 4.2.1.33). Catalysed by 3-isopropylmalate/(R)-2-methylmalate dehydratase large subunit: Dvul_0390; 3-isopropylmalate/(R)-2-methylmalate dehydratase small subunit: Dvul_0389. Then: (2R,3S)-3-Isopropylmalate <=> 2-Isopropylmaleate + H2O (R04001, EC 4.2.1.33). Catalysed by 3-isopropylmalate/(R)-2-methylmalate dehydratase large subunit: Dvul_0390; 3-isopropylmalate/(R)-2-methylmalate dehydratase small subunit: Dvul_0389.
3. (2R,3S)-3-Isopropylmalate => 4-Methyl-2-oxopentanoate. (2R,3S)-3-Isopropylmalate + NAD+ <=> (2S)-2-Isopropyl-3-oxosuccinate + NADH + H+ (R04426, EC 1.1.1.85). Catalysed by 3-isopropylmalate dehydrogenase: Dvul_0387. Then: 4-Methyl-2-oxopentanoate + CO2 <=> (2S)-2-Isopropyl-3-oxosuccinate (R01652). Non-enzymatic.

[Pyruvate oxidation, pyruvate => acetyl-CoA (module M00307, complete in this genome)]
1. Pyruvate + Thiamin diphosphate => 2-(alpha-Hydroxyethyl)thiamine diphosphate. Pyruvate + Thiamin diphosphate <=> 2-(alpha-Hydroxyethyl)thiamine diphosphate + CO2 (R00014, EC 2.2.1.6). Catalysed by acetolactate synthase I/II/III large subunit: Dvul_0101, Dvul_1692, Dvul_2624; acetolactate synthase I/III small subunit: Dvul_1691, Dvul_2332, Dvul_2623.
2. 2-(alpha-Hydroxyethyl)thiamine diphosphate + Enzyme N6-(lipoyl)lysine => [Dihydrolipoyllysine-residue acetyltransferase] S-acetyldihydrolipoyllysine + Thiamin diphosphate. Reaction R03270. No gene is listed for this step.
3. [Dihydrolipoyllysine-residue acetyltransferase] S-acetyldihydrolipoyllysine => Acetyl-CoA + Enzyme N6-(dihydrolipoyl)lysine. Reaction R02569. No gene is listed for this step.
* Alternative to steps 1-3: Pyruvate => Acetyl-CoA. Pyruvate + CoA + NAD+ <=> Acetyl-CoA + CO2 + NADH + H+ (R00209, EC 1.2.1.104). Catalysed by dihydrolipoyl dehydrogenase: Dvul_1653. Alternatively: 2 Reduced ferredoxin + Acetyl-CoA + CO2 + 2 H+ <=> 2 Oxidized ferredoxin + Pyruvate + CoA (R01196, EC 1.2.7.1, 1.2.7.11). Catalysed by 2-oxoglutarate/2-oxoacid ferredoxin oxidoreductase subunit alpha: Dvul_0045, Dvul_1223, Dvul_1564; 2-oxoglutarate/2-oxoacid ferredoxin oxidoreductase subunit beta: Dvul_0046, Dvul_1222, Dvul_1563; pyruvate-ferredoxin/flavodoxin oxidoreductase: Dvul_0348. Alternatively: Pyruvate + CoA + Oxidized flavodoxin <=> Acetyl-CoA + CO2 + Reduced flavodoxin (R10866, EC 1.2.8.1). Catalysed by pyruvate-ferredoxin/flavodoxin oxidoreductase: Dvul_0348.
4. Enzyme N6-(dihydrolipoyl)lysine => Enzyme N6-(lipoyl)lysine. Enzyme N6-(dihydrolipoyl)lysine + NAD+ <=> Enzyme N6-(lipoyl)lysine + NADH + H+ (R07618, EC 1.8.1.4). Catalysed by dihydrolipoyl dehydrogenase: Dvul_1653.

[Isoleucine biosynthesis, pyruvate => 2-oxobutanoate (module M00535, partly present)]
1. Pyruvate => (R)-2-Methylmalate. Reaction R07399. No gene is listed for this step.
2. (R)-2-Methylmalate => 2-Methylmaleate. (R)-2-Methylmalate <=> 2-Methylmaleate + H2O (R03896, EC 4.2.1.35). Catalysed by 3-isopropylmalate/(R)-2-methylmalate dehydratase large subunit: Dvul_0390; 3-isopropylmalate/(R)-2-methylmalate dehydratase small subunit: Dvul_0389.
3. 2-Methylmaleate => D-erythro-3-Methylmalate. 2-Methylmaleate + H2O <=> D-erythro-3-Methylmalate (R03898, EC 4.2.1.35). Catalysed by 3-isopropylmalate/(R)-2-methylmalate dehydratase large subunit: Dvul_0390; 3-isopropylmalate/(R)-2-methylmalate dehydratase small subunit: Dvul_0389.
4. D-erythro-3-Methylmalate => 2-Oxobutanoate. 2-Oxobutanoate + CO2 + NADH + H+ <=> D-erythro-3-Methylmalate + NAD+ (R00994, EC 1.1.1.85). Catalysed by 3-isopropylmalate dehydrogenase: Dvul_0387.

[Further reactions]
* L-Aspartate => 4-Phospho-L-aspartate. ATP + L-Aspartate <=> ADP + 4-Phospho-L-aspartate (R00480, EC 2.7.2.4). Catalysed by aspartate kinase: Dvul_1251.
* 4-Phospho-L-aspartate => L-Aspartate 4-semialdehyde. L-Aspartate 4-semialdehyde + Orthophosphate + NADP+ <=> 4-Phospho-L-aspartate + NADPH + H+ (R02291, EC 1.2.1.11). Catalysed by aspartate-semialdehyde dehydrogenase: Dvul_0328.
* Links 2-Oxoglutarate + L-Phenylalanine and L-Glutamate + Phenylpyruvate. L-Phenylalanine + 2-Oxoglutarate <=> Phenylpyruvate + L-Glutamate (R00694, EC 2.6.1.1). Catalysed by aspartate aminotransferase: Dvul_0165; aspartate aminotransferase: Dvul_2140.
* Links 2-Oxoglutarate + L-Tyrosine and L-Glutamate + 3-(4-Hydroxyphenyl)pyruvate. L-Tyrosine + 2-Oxoglutarate <=> 3-(4-Hydroxyphenyl)pyruvate + L-Glutamate (R00734, EC 2.6.1.1). Catalysed by aspartate aminotransferase: Dvul_0165; aspartate aminotransferase: Dvul_2140.
* 2-Oxoglutarate => Succinyl-CoA. 2 Reduced ferredoxin + Succinyl-CoA + CO2 + 2 H+ <=> 2 Oxidized ferredoxin + 2-Oxoglutarate + CoA (R01197, EC 1.2.7.11, 1.2.7.3). Catalysed by 2-oxoglutarate/2-oxoacid ferredoxin oxidoreductase subunit alpha: Dvul_0045, Dvul_1223, Dvul_1564; 2-oxoglutarate/2-oxoacid ferredoxin oxidoreductase subunit beta: Dvul_0046, Dvul_1222, Dvul_1563; 2-oxoglutarate ferredoxin oxidoreductase subunit delta: Dvul_0044, Dvul_1224; 2-oxoglutarate ferredoxin oxidoreductase subunit gamma: Dvul_0047, Dvul_1221.
* 2-Oxoglutarate => Succinyl-CoA. 2-Oxoglutarate + CoA + NAD+ <=> Succinyl-CoA + CO2 + NADH + H+ (R08549, EC 1.2.1.105). Catalysed by dihydrolipoyl dehydrogenase: Dvul_1653.
* 2-Oxoadipate => Glutaryl-CoA. 2-Oxoadipate + CoA + NAD+ <=> Glutaryl-CoA + CO2 + NADH + H+ (R01933, EC 1.2.1.-). Catalysed by dihydrolipoyl dehydrogenase: Dvul_1653.
* 2-Oxoadipate <=> L-2-Aminoadipate. L-2-Aminoadipate + 2-Oxoglutarate <=> 2-Oxoadipate + L-Glutamate (R01939, EC 2.6.1.39). Catalysed by 2-aminoadipate transaminase: Dvul_0898.
* 3-Methyl-2-oxobutanoic acid => 2-Methylpropanoyl-CoA. 3-Methyl-2-oxobutanoic acid + CoA + NAD+ <=> 2-Methylpropanoyl-CoA + CO2 + NADH + H+ (R01210, EC 1.2.1.25). Catalysed by dihydrolipoyl dehydrogenase: Dvul_1653.
* 2-Oxobutanoate <=> (S)-2-Aminobutanoate. (S)-2-Aminobutanoate + 2-Oxoglutarate <=> 2-Oxobutanoate + L-Glutamate (R10991, EC 2.6.1.42). Catalysed by branched-chain amino acid aminotransferase: Dvul_0190, Dvul_0329.
* (S)-3-Methyl-2-oxopentanoic acid => (S)-2-Methylbutanoyl-CoA. (S)-3-Methyl-2-oxopentanoic acid + CoA + NAD+ <=> (S)-2-Methylbutanoyl-CoA + CO2 + NADH + H+ (R03171, EC 1.2.1.25). Catalysed by dihydrolipoyl dehydrogenase: Dvul_1653.
* Oxaloacetate <=> L-Aspartate. L-Aspartate + 2-Oxoglutarate <=> Oxaloacetate + L-Glutamate (R00355, EC 2.6.1.1). Catalysed by aspartate aminotransferase: Dvul_0165; aspartate aminotransferase: Dvul_2140.
* alpha-Isopropylmalate => (2R,3S)-3-Isopropylmalate. (2R,3S)-3-Isopropylmalate <=> alpha-Isopropylmalate (R10170, EC 4.2.1.33). Catalysed by 3-isopropylmalate/(R)-2-methylmalate dehydratase large subunit: Dvul_0390; 3-isopropylmalate/(R)-2-methylmalate dehydratase small subunit: Dvul_0389.
* (2R,3S)-3-Isopropylmalate => 4-Methyl-2-oxopentanoate. (2R,3S)-3-Isopropylmalate + NAD+ <=> 4-Methyl-2-oxopentanoate + CO2 + NADH + H+ (R10052, EC 1.1.1.85). Catalysed by 3-isopropylmalate dehydrogenase: Dvul_0387.
* 4-Methyl-2-oxopentanoate <=> L-Leucine. L-Leucine + 2-Oxoglutarate <=> 4-Methyl-2-oxopentanoate + L-Glutamate (R01090, EC 2.6.1.42). Catalysed by branched-chain amino acid aminotransferase: Dvul_0190, Dvul_0329.
* 4-Methyl-2-oxopentanoate => 3-Methylbutanoyl-CoA. 4-Methyl-2-oxopentanoate + CoA + NAD+ <=> 3-Methylbutanoyl-CoA + CO2 + NADH + H+ (R01651, EC 1.2.1.25). Catalysed by dihydrolipoyl dehydrogenase: Dvul_1653.
* L-Alanine <=> Pyruvate. L-Alanine + Glyoxylate <=> Pyruvate + Glycine (R00369, EC 2.6.1.44, 2.6.1.-). Catalysed by alanine-glyoxylate transaminase / serine-glyoxylate transaminase / serine-pyruvate transaminase: Dvul_0262; 2-aminoadipate transaminase: Dvul_0898.
* 2-(2'-Methylthio)ethylmalic acid <=> 3-(2'-Methylthio)ethylmalic acid (R08620, EC 4.2.1.170). Catalysed by 3-isopropylmalate/(R)-2-methylmalate dehydratase large subunit: Dvul_0390.
* Links 2-Oxo-5-methylthiopentanoic acid and Homomethionine. 2-Oxo-5-methylthiopentanoic acid + L-Amino acid <=> Homomethionine + 2-Oxo acid (R08622, EC 2.6.1.-). Catalysed by branched-chain amino acid aminotransferase: Dvul_0190, Dvul_0329.
* 2-(3'-Methylthio)propylmalic acid <=> 3-(3'-Methylthio)propylmalic acid (R08624, EC 4.2.1.170). Catalysed by 3-isopropylmalate/(R)-2-methylmalate dehydratase large subunit: Dvul_0390.
* Links 2-Oxo-6-methylthiohexanoic acid and Dihomomethionine. 2-Oxo-6-methylthiohexanoic acid + L-Amino acid <=> Dihomomethionine + 2-Oxo acid (R08626, EC 2.6.1.-). Catalysed by branched-chain amino acid aminotransferase: Dvul_0190, Dvul_0329.
* 2-(4'-Methylthio)butylmalic acid <=> 3-(4'-Methylthio)butylmalic acid (R08628, EC 4.2.1.170). Catalysed by 3-isopropylmalate/(R)-2-methylmalate dehydratase large subunit: Dvul_0390.
* 2-(5'-Methylthio)pentylmalic acid <=> 3-(5'-Methylthio)pentylmalic acid (R08634, EC 4.2.1.170). Catalysed by 3-isopropylmalate/(R)-2-methylmalate dehydratase large subunit: Dvul_0390.
* 2-(6'-Methylthio)hexylmalic acid <=> 3-(6'-Methylthio)hexylmalic acid (R08641, EC 4.2.1.170). Catalysed by 3-isopropylmalate/(R)-2-methylmalate dehydratase large subunit: Dvul_0390.
* 2-(7'-Methylthio)heptylmalic acid <=> 3-(7'-Methylthio)heptylmalic acid (R08645, EC 4.2.1.170). Catalysed by 3-isopropylmalate/(R)-2-methylmalate dehydratase large subunit: Dvul_0390.

[Modules complete in this genome]
* Valine/isoleucine biosynthesis, pyruvate => valine / 2-oxobutanoate => isoleucine (M00019)
* Ornithine biosynthesis, glutamate => ornithine (M00028)
* Citrate cycle, first carbon oxidation, oxaloacetate => 2-oxoglutarate (M00010)
* Leucine biosynthesis, 2-oxoisovalerate => 2-oxoisocaproate (M00432)
* Pyruvate oxidation, pyruvate => acetyl-CoA (M00307)
